# beta-Lactam resistance - Limosilactobacillus reuteri TD1
KEGG pathway lrr01501
Organism: Limosilactobacillus reuteri TD1 (Prokaryotes > Bacteria > Bacilli > Limosilactobacillus)
Derived from the reference map by orthology, which does not show that the pathway is active here.
Class: Human Diseases > Drug resistance: antimicrobial

[Interactions and regulation (reference wiring, genes placed by orthology)]
- beta-Lactam antibiotics inhibits N134_04985 [mrcA], N134_07085 [pbp2A] and N134_00105 [abcA].

[Genes]
- N134_00105: ABC transporter permease [K18104; EC 7.6.2.2]
- N134_04985: penicillin-binding protein 1A [K05366; EC 2.4.99.28, 3.4.16.4]
- N134_07085: penicillin-binding protein 1A [K12555; EC 2.4.99.28, 3.4.16.4]
